Nucleotide metabolism - Vibrio vulnificus YJ016
KEGG pathway vvy01232
Organism: Vibrio vulnificus YJ016 (Prokaryotes > Bacteria > other Gammaproteobacteria > Vibrio)
Genes are placed on KEGG's reference pathway by orthology. The organism may not use every step.
Class: Pathway map

[Deoxyribonucleotide biosynthesis, ADP/GDP/CDP/UDP => dATP/dGTP/dCTP/dUTP (module M00053, complete in this genome)]
(1) ADP => dADP. dADP + Thioredoxin disulfide + H2O <=> Thioredoxin + ADP (R02017, EC 1.17.4.1). Catalysed by ribonucleoside-diphosphate reductase alpha chain: VV1244; ribonucleoside-diphosphate reductase beta chain: VV1243.
(2) dADP <=> dATP. ATP + dADP <=> ADP + dATP (R01137, EC 2.7.4.6). Catalysed by nucleoside-diphosphate kinase: VV0763.
(3) New starting compound: GDP => dGDP. dGDP + Thioredoxin disulfide + H2O <=> GDP + Thioredoxin (R02019, EC 1.17.4.1). Catalysed by ribonucleoside-diphosphate reductase alpha chain: VV1244; ribonucleoside-diphosphate reductase beta chain: VV1243.
(4) dGDP <=> dGTP. ATP + dGDP <=> ADP + dGTP (R01857, EC 2.7.4.6). Catalysed by nucleoside-diphosphate kinase: VV0763.
(5) New starting compound: CDP => dCDP. dCDP + Thioredoxin disulfide + H2O <=> Thioredoxin + CDP (R02024, EC 1.17.4.1). Catalysed by ribonucleoside-diphosphate reductase alpha chain: VV1244; ribonucleoside-diphosphate reductase beta chain: VV1243.
(6) dCDP <=> dCTP. ATP + dCDP <=> ADP + dCTP (R02326, EC 2.7.4.6). Catalysed by nucleoside-diphosphate kinase: VV0763.
(7) New starting compound: UDP <=> dUDP. dUDP + Thioredoxin disulfide + H2O <=> Thioredoxin + UDP (R02018, EC 1.17.4.1). Catalysed by ribonucleoside-diphosphate reductase alpha chain: VV1244; ribonucleoside-diphosphate reductase beta chain: VV1243.
(8) dUDP <=> dUTP. ATP + dUDP <=> ADP + dUTP (R02331, EC 2.7.4.6). Catalysed by nucleoside-diphosphate kinase: VV0763.

[Guanine ribonucleotide biosynthesis, IMP => GDP,GTP (module M00050, complete in this genome)]
(1) IMP => Xanthosine 5'-phosphate. IMP + NAD+ + H2O <=> Xanthosine 5'-phosphate + NADH + H+ (R01130, EC 1.1.1.205). Catalysed by IMP dehydrogenase: VV0775.
(2) Xanthosine 5'-phosphate => GMP. ATP + Xanthosine 5'-phosphate + Ammonia <=> AMP + Diphosphate + GMP (R01230, EC 6.3.5.2). Catalysed by GMP synthase (glutamine-hydrolysing): VV0776. Alternatively: ATP + Xanthosine 5'-phosphate + L-Glutamine + H2O <=> AMP + Diphosphate + GMP + L-Glutamate (R01231, EC 6.3.5.2). Catalysed by GMP synthase (glutamine-hydrolysing): VV0776.
(3) GMP <=> GDP. ATP + GMP <=> ADP + GDP (R00332, EC 2.7.4.8). Catalysed by guanylate kinase: VV0243.
(4) GDP <=> GTP. ATP + GDP <=> ADP + GTP (R00330, EC 2.7.4.6). Catalysed by nucleoside-diphosphate kinase: VV0763.

[Pyrimidine ribonucleotide biosynthesis, UMP => UDP/UTP,CDP/CTP (module M00052, complete in this genome)]
(1) UMP <=> UDP. ATP + UMP <=> ADP + UDP (R00158, EC 2.7.4.22). Catalysed by uridylate kinase: VV2555.
(2) UDP <=> UTP. ATP + UDP <=> ADP + UTP (R00156, EC 2.7.4.6). Catalysed by nucleoside-diphosphate kinase: VV0763.
(3) UTP => CTP. ATP + UTP + Ammonia <=> ADP + Orthophosphate + CTP (R00571, EC 6.3.4.2). Catalysed by CTP synthase: VV2819. Alternatively: ATP + UTP + L-Glutamine + H2O <=> ADP + Orthophosphate + CTP + L-Glutamate (R00573, EC 6.3.4.2). Catalysed by CTP synthase: VV2819.
(4) CTP <=> CDP. ATP + CDP <=> ADP + CTP (R00570, EC 2.7.4.6). Catalysed by nucleoside-diphosphate kinase: VV0763.

[Adenine ribonucleotide biosynthesis, IMP => ADP,ATP (module M00049, complete in this genome)]
(1) IMP => N6-(1,2-Dicarboxyethyl)-AMP. GTP + IMP + L-Aspartate <=> GDP + Orthophosphate + N6-(1,2-Dicarboxyethyl)-AMP (R01135, EC 6.3.4.4). Catalysed by adenylosuccinate synthase: VV3066, VVA1235.
(2) N6-(1,2-Dicarboxyethyl)-AMP => AMP. N6-(1,2-Dicarboxyethyl)-AMP <=> Fumarate + AMP (R01083, EC 4.3.2.2). Catalysed by adenylosuccinate lyase: VV1341.
(3) AMP <=> ADP. ATP + AMP <=> 2 ADP (R00127, EC 2.7.4.3). Catalysed by adenylate kinase: VV1002.
(4) ADP <=> ATP. ATP + NDP <=> ADP + Nucleoside triphosphate (R00331, EC 2.7.4.6). Catalysed by nucleoside-diphosphate kinase: VV0763.

[Pyrimidine deoxyribonucleotide biosynthesis, UDP => dTTP (module M00938, partly present)]
(1) UDP <=> dUDP. Reaction R02018 (VV1244, VV1243), as in step 7 of module M00053.
(2) dUDP <=> dUTP. Reaction R02331 (VV0763), as in step 8 of module M00053.
(3) dUTP => dUMP. Reaction R02100. No gene is listed for this step.
(4) dUMP => dTMP. dUMP + 5,10-Methylenetetrahydrofolate <=> Dihydrofolate + dTMP (R02101, EC 2.1.1.45). Catalysed by thymidylate synthase: VV0679.
(5) dTMP => dTDP. ATP + dTMP <=> ADP + dTDP (R02094, EC 2.7.4.9). Catalysed by dTMP kinase: VV1280.
(6) dTDP <=> dTTP. ATP + dTDP <=> ADP + dTTP (R02093, EC 2.7.4.6). Catalysed by nucleoside-diphosphate kinase: VV0763.

[Adenine ribonucleotide degradation, AMP => Urate (module M00958, partly present)]
(1) AMP => IMP. Reaction R00181. No gene is listed for this step.
(2) IMP => Inosine. IMP + H2O <=> Inosine + Orthophosphate (R01126, EC 3.1.3.5). Catalysed by 5'-nucleotidase: VVA0742; 5'/3'-nucleotidase: VV2812; 5'-nucleotidase / UDP-sugar diphosphatase: VV0936.
(3) From the substrate of step 1: AMP => Adenosine. AMP + H2O <=> Adenosine + Orthophosphate (R00183, EC 3.1.3.5). Catalysed by 5'-nucleotidase: VVA0742; 5'/3'-nucleotidase: VV2812; 5'-nucleotidase / UDP-sugar diphosphatase: VV0936.
(4) Adenosine => Inosine. Adenosine + H2O <=> Inosine + Ammonia (R01560, EC 3.5.4.4). Catalysed by adenosine deaminase: VVA1020; purine-nucleoside/S-methyl-5'-thioadenosine phosphorylase / adenosine deaminase: VV0714.
(5) Inosine <=> Hypoxanthine. Inosine + Orthophosphate <=> Hypoxanthine + alpha-D-Ribose 1-phosphate (R01863, EC 2.4.2.1). Catalysed by purine-nucleoside phosphorylase: VVA0203; purine-nucleoside phosphorylase: VV2676, VVA0354; purine-nucleoside/S-methyl-5'-thioadenosine phosphorylase / adenosine deaminase: VV0714; purine/pyrimidine-nucleoside phosphorylase: VVA0047.
(6) Hypoxanthine => Xanthine. Reaction R01768 or R01769. No gene is listed for this step.
(7) Xanthine => Urate. Reaction R02103 or R02107. No gene is listed for this step.

[Guanine ribonucleotide degradation, GMP => Urate (module M00959, partly present)]
(1) GMP => Guanosine. GMP + H2O <=> Guanosine + Orthophosphate (R01227, EC 3.1.3.5). Catalysed by 5'-nucleotidase: VVA0742; 5'/3'-nucleotidase: VV2812; 5'-nucleotidase / UDP-sugar diphosphatase: VV0936.
(2) Guanosine <=> Guanine. Guanosine + Orthophosphate <=> Guanine + alpha-D-Ribose 1-phosphate (R02147, EC 2.4.2.1). Catalysed by purine-nucleoside phosphorylase: VVA0203; purine-nucleoside phosphorylase: VV2676, VVA0354; purine-nucleoside/S-methyl-5'-thioadenosine phosphorylase / adenosine deaminase: VV0714; purine/pyrimidine-nucleoside phosphorylase: VVA0047.
(3) Guanine => Xanthine. Reaction R01676. No gene is listed for this step.
(4) Xanthine => Urate. Reaction R02103 or R02107. No gene is listed for this step.

[Further reactions]
- AMP => Adenine. AMP + H2O <=> Adenine + D-Ribose 5-phosphate (R00182, EC 3.2.2.4). Catalysed by pyrimidine/purine-5'-nucleotide nucleosidase: VV0884.
- Adenine <=> AMP. AMP + Diphosphate <=> Adenine + 5-Phospho-alpha-D-ribose 1-diphosphate (R00190, EC 2.4.2.7). Catalysed by adenine phosphoribosyltransferase: VV2412.
- Hypoxanthine => IMP. IMP + Diphosphate <=> Hypoxanthine + 5-Phospho-alpha-D-ribose 1-diphosphate (R01132, EC 2.4.2.8). Catalysed by hypoxanthine phosphoribosyltransferase: VV2769.
- GMP => IMP. IMP + Ammonia + NADP+ <=> GMP + NADPH + H+ (R01134, EC 1.7.1.7). Catalysed by GMP reductase: VVA1179.
- dGTP => Deoxyguanosine. dGTP + H2O <=> Deoxyguanosine + Triphosphate (R01856, EC 3.1.5.1). Catalysed by dGTPase: VV1112.
- dGMP => Deoxyguanosine. dGMP + H2O <=> Deoxyguanosine + Orthophosphate (R01968, EC 3.1.3.5, 3.1.3.89). Catalysed by 5'-nucleotidase: VVA0742; 5'/3'-nucleotidase: VV2812; 5'-deoxynucleotidase: VV1113; 5'-nucleotidase / UDP-sugar diphosphatase: VV0936.
- Deoxyguanosine <=> Guanine. Deoxyguanosine + Orthophosphate <=> Guanine + 2-Deoxy-D-ribose 1-phosphate (R01969, EC 2.4.2.1). Catalysed by purine-nucleoside phosphorylase: VVA0203; purine-nucleoside phosphorylase: VV2676, VVA0354.
- Guanine => GMP. GMP + Diphosphate <=> Guanine + 5-Phospho-alpha-D-ribose 1-diphosphate (R01229, EC 2.4.2.22, 2.4.2.8). Catalysed by hypoxanthine phosphoribosyltransferase: VV2769; xanthine phosphoribosyltransferase: VV0855.
- dGMP <=> dGDP. ATP + dGMP <=> ADP + dGDP (R02090, EC 2.7.4.8). Catalysed by guanylate kinase: VV0243.
- CMP => Cytosine. CMP + H2O <=> Cytosine + D-Ribose 5-phosphate (R00510, EC 3.2.2.10). Catalysed by pyrimidine/purine-5'-nucleotide nucleosidase: VV0884.
- Cytosine => Uracil. Cytosine + H2O <=> Uracil + Ammonia (R00974, EC 3.5.4.1). Catalysed by cytosine/creatinine deaminase: VVA1255.
- Uracil => UMP. UMP + Diphosphate <=> Uracil + 5-Phospho-alpha-D-ribose 1-diphosphate (R00966, EC 2.4.2.9). Catalysed by uracil phosphoribosyltransferase: VV2514.
- UMP => Uridine. UMP + H2O <=> Uridine + Orthophosphate (R00963, EC 3.1.3.5, 3.1.3.-). Catalysed by 5'-nucleotidase: VVA0742; 5'/3'-nucleotidase: VV2812; pyrimidine 5'-nucleotidase: VVA0467; 5'-nucleotidase / UDP-sugar diphosphatase: VV0936.
- Uridine => UMP. ATP + Uridine <=> ADP + UMP (R00964, EC 2.7.1.48). Catalysed by uridine kinase: VV1261.
- UMP => Uracil. UMP + H2O <=> Uracil + D-Ribose 5-phosphate (R12955, EC 3.2.2.10). Catalysed by pyrimidine/purine-5'-nucleotide nucleosidase: VV0884.
- Uridine => UMP. GTP + Uridine <=> GDP + UMP (R00968, EC 2.7.1.48). Catalysed by uridine kinase: VV1261.
- Uridine <=> Uracil. Uridine + Orthophosphate <=> Uracil + alpha-D-Ribose 1-phosphate (R01876, EC 2.4.2.2, 2.4.2.3). Catalysed by uridine phosphorylase: VV2377, VVA0211; purine/pyrimidine-nucleoside phosphorylase: VVA0047.
- CMP => Cytidine. CMP + H2O <=> Cytidine + Orthophosphate (R00511, EC 3.1.3.5, 3.1.3.-). Catalysed by 5'-nucleotidase: VVA0742; 5'/3'-nucleotidase: VV2812; pyrimidine 5'-nucleotidase: VVA0467; 5'-nucleotidase / UDP-sugar diphosphatase: VV0936.
- Cytidine => CMP. ATP + Cytidine <=> ADP + CMP (R00513, EC 2.7.1.48). Catalysed by uridine kinase: VV1261.
- CMP <=> CDP. ATP + CMP <=> ADP + CDP (R00512, EC 2.7.4.25). Catalysed by CMP/dCMP kinase: VV1299.
- Cytidine => CMP. GTP + Cytidine <=> GDP + CMP (R00517, EC 2.7.1.48). Catalysed by uridine kinase: VV1261.
- Cytidine => Uridine. Cytidine + H2O <=> Uridine + Ammonia (R01878, EC 3.5.4.5). Catalysed by cytidine deaminase: VV1962.
- Cytidine <=> Cytosine. Cytidine + Orthophosphate <=> Cytosine + alpha-D-Ribose 1-phosphate (R02296, EC 2.4.2.2). Catalysed by purine/pyrimidine-nucleoside phosphorylase: VVA0047.
- dCMP => dUMP. dCMP + H2O <=> dUMP + Ammonia (R01663, EC 3.5.4.12). Catalysed by dCMP deaminase: VVA1080.
- dUMP => dUDP. ATP + dUMP <=> ADP + dUDP (R02098, EC 2.7.4.9). Catalysed by dTMP kinase: VV1280.
- dUMP => Deoxyuridine. dUMP + H2O <=> Deoxyuridine + Orthophosphate (R02102, EC 3.1.3.5, 3.1.3.89, 3.1.3.-). Catalysed by 5'-nucleotidase: VVA0742; 5'/3'-nucleotidase: VV2812; 5'-deoxynucleotidase: VV1113; pyrimidine 5'-nucleotidase: VVA0467; 5'-nucleotidase / UDP-sugar diphosphatase: VV0936.
- Deoxyuridine => dUMP. ATP + Deoxyuridine <=> ADP + dUMP (R02099, EC 2.7.1.21). Catalysed by thymidine kinase: VV1363.
- dCMP => Deoxycytidine. dCMP + H2O <=> Deoxycytidine + Orthophosphate (R01664, EC 3.1.3.5, 3.1.3.89, 3.1.3.-). Catalysed by 5'-nucleotidase: VVA0742; 5'/3'-nucleotidase: VV2812; 5'-deoxynucleotidase: VV1113; pyrimidine 5'-nucleotidase: VVA0467; 5'-nucleotidase / UDP-sugar diphosphatase: VV0936.
- dCMP <=> dCDP. ATP + dCMP <=> ADP + dCDP (R01665, EC 2.7.4.25). Catalysed by CMP/dCMP kinase: VV1299.
- Deoxycytidine => Deoxyuridine. Deoxycytidine + H2O <=> Deoxyuridine + Ammonia (R02485, EC 3.5.4.5). Catalysed by cytidine deaminase: VV1962.
- dTMP => Thymidine. dTMP + H2O <=> Thymidine + Orthophosphate (R01569, EC 3.1.3.5, 3.1.3.89, 3.1.3.-). Catalysed by 5'-nucleotidase: VVA0742; 5'/3'-nucleotidase: VV2812; 5'-deoxynucleotidase: VV1113; pyrimidine 5'-nucleotidase: VVA0467; 5'-nucleotidase / UDP-sugar diphosphatase: VV0936.
- Thymidine => dTMP. ATP + Thymidine <=> ADP + dTMP (R01567, EC 2.7.1.21). Catalysed by thymidine kinase: VV1363.
- dTMP => Thymine. dTMP + H2O <=> Thymine + 2-Deoxy-D-ribose 1-phosphate (R12956, EC 3.2.2.10). Catalysed by pyrimidine/purine-5'-nucleotide nucleosidase: VV0884.
- Thymidine <=> Thymine. Thymidine + Orthophosphate <=> Thymine + 2-Deoxy-D-ribose 1-phosphate (R01570, EC 2.4.2.2, 2.4.2.4). Catalysed by thymidine phosphorylase: VV2678; purine/pyrimidine-nucleoside phosphorylase: VVA0047.
- dTTP => dTMP. dTTP + H2O <=> dTMP + Diphosphate (R11323, EC 3.6.1.9, 3.6.1.-). Catalysed by nucleoside triphosphate diphosphatase: VV2820; nucleoside triphosphate pyrophosphatase: VV2931.
- Inosine <=> IMP. ATP + Inosine <=> ADP + IMP (R01131, EC 2.7.1.73). Catalysed by inosine kinase: VV1345, VVA0723.
- Adenosine <=> Adenine. Adenosine + Orthophosphate <=> Adenine + alpha-D-Ribose 1-phosphate (R01561, EC 2.4.2.1). Catalysed by purine-nucleoside phosphorylase: VVA0203; purine-nucleoside phosphorylase: VV2676, VVA0354; purine-nucleoside/S-methyl-5'-thioadenosine phosphorylase / adenosine deaminase: VV0714; purine/pyrimidine-nucleoside phosphorylase: VVA0047.
- Xanthine => Xanthosine 5'-phosphate. Xanthosine 5'-phosphate + Diphosphate <=> Xanthine + 5-Phospho-alpha-D-ribose 1-diphosphate (R02142, EC 2.4.2.22, 2.4.2.8). Catalysed by hypoxanthine phosphoribosyltransferase: VV2769; xanthine phosphoribosyltransferase: VV0855.
- Xanthosine 5'-phosphate => Xanthosine. Xanthosine 5'-phosphate + H2O <=> Xanthosine + Orthophosphate (R02719, EC 3.1.3.5). Catalysed by 5'-nucleotidase: VVA0742; 5'/3'-nucleotidase: VV2812; 5'-nucleotidase / UDP-sugar diphosphatase: VV0936.
- Xanthosine <=> Xanthine. Xanthosine + Orthophosphate <=> Xanthine + alpha-D-Ribose 1-phosphate (R02297, EC 2.4.2.1). Catalysed by purine-nucleoside phosphorylase: VVA0203; purine-nucleoside phosphorylase: VV2676, VVA0354; purine/pyrimidine-nucleoside phosphorylase: VVA0047.
- ATP => AMP. ATP + H2O <=> AMP + Diphosphate (R00087, EC 3.6.1.9). Catalysed by nucleoside triphosphate diphosphatase: VV2820.
- ATP => dATP. ATP + Formate <=> dATP + CO2 + H2O (R11634, EC 1.1.98.6). Catalysed by ribonucleoside-triphosphate reductase (formate): VVA0895.
- GTP => GMP. GTP + H2O <=> GMP + Diphosphate (R00426, EC 3.6.1.9). Catalysed by nucleoside triphosphate diphosphatase: VV2820.
- GTP => dGTP. GTP + Formate <=> dGTP + CO2 + H2O (R11633, EC 1.1.98.6). Catalysed by ribonucleoside-triphosphate reductase (formate): VVA0895.
- UTP => UMP. UTP + H2O <=> UMP + Diphosphate (R00662, EC 3.6.1.9, 3.6.1.-). Catalysed by nucleoside triphosphate diphosphatase: VV2820; nucleoside triphosphate pyrophosphatase: VV2931; UTP pyrophosphatase: VV1487.
- UTP => dUTP. UTP + Formate <=> dUTP + CO2 + H2O (R11635, EC 1.1.98.6). Catalysed by ribonucleoside-triphosphate reductase (formate): VVA0895.
- CTP => CMP. CTP + H2O <=> CMP + Diphosphate (R00515, EC 3.6.1.9, 3.6.1.-). Catalysed by nucleoside triphosphate diphosphatase: VV2820; nucleoside triphosphate pyrophosphatase: VV2931.
- CTP => dCTP. CTP + Formate <=> dCTP + CO2 + H2O (R11636, EC 1.1.98.6). Catalysed by ribonucleoside-triphosphate reductase (formate): VVA0895.
- Guanosine <=> GMP. ATP + Guanosine <=> ADP + GMP (R01228, EC 2.7.1.73). Catalysed by inosine kinase: VV1345, VVA0723.
- XTP => Xanthosine 5'-phosphate. XTP + H2O <=> Xanthosine 5'-phosphate + Diphosphate (R02720, EC 3.6.1.66). Catalysed by XTP/dITP diphosphohydrolase: VV2879.
- dIDP <=> dITP. ATP + dIDP <=> ADP + dITP (R03530, EC 2.7.4.6). Catalysed by nucleoside-diphosphate kinase: VV0763.
- dITP => 2'-Deoxyinosine 5'-phosphate. dITP + H2O <=> 2'-Deoxyinosine 5'-phosphate + Diphosphate (R03531, EC 3.6.1.66). Catalysed by XTP/dITP diphosphohydrolase: VV2879.
- 2'-Deoxyinosine 5'-phosphate => Deoxyinosine. 2'-Deoxyinosine 5'-phosphate + H2O <=> Deoxyinosine + Orthophosphate (R12958, EC 3.1.3.5, 3.1.3.89). Catalysed by 5'-nucleotidase: VVA0742; 5'/3'-nucleotidase: VV2812; 5'-deoxynucleotidase: VV1113; 5'-nucleotidase / UDP-sugar diphosphatase: VV0936.
- Deoxyinosine <=> Hypoxanthine. Deoxyinosine + Orthophosphate <=> Hypoxanthine + 2-Deoxy-D-ribose 1-phosphate (R02748, EC 2.4.2.1). Catalysed by purine-nucleoside phosphorylase: VVA0203; purine-nucleoside phosphorylase: VV2676, VVA0354.
- XTP => XDP. XTP + H2O <=> XDP + Orthophosphate (R12589, EC 3.6.1.73). Catalysed by inosine/xanthosine triphosphatase: VV0708.
- ITP => IDP. ITP + H2O <=> IDP + Orthophosphate (R00719, EC 3.6.1.73). Catalysed by inosine/xanthosine triphosphatase: VV0708.
- IDP <=> ITP. ATP + IDP <=> ADP + ITP (R00722, EC 2.7.4.6). Catalysed by nucleoside-diphosphate kinase: VV0763.
- dAMP <=> dADP. ATP + dAMP <=> ADP + dADP (R01547, EC 2.7.4.3). Catalysed by adenylate kinase: VV1002.
- dAMP => Deoxyadenosine. dAMP + H2O <=> Deoxyadenosine + Orthophosphate (R02088, EC 3.1.3.5, 3.1.3.89). Catalysed by 5'-nucleotidase: VVA0742; 5'/3'-nucleotidase: VV2812; 5'-deoxynucleotidase: VV1113; 5'-nucleotidase / UDP-sugar diphosphatase: VV0936.
- Deoxyadenosine => Deoxyinosine. Deoxyadenosine + H2O <=> Deoxyinosine + Ammonia (R02556, EC 3.5.4.4). Catalysed by adenosine deaminase: VVA1020.
- Deoxyadenosine <=> Adenine. Deoxyadenosine + Orthophosphate <=> Adenine + 2-Deoxy-D-ribose 1-phosphate (R02557, EC 2.4.2.1). Catalysed by purine-nucleoside phosphorylase: VVA0203; purine-nucleoside phosphorylase: VV2676, VVA0354.

[Modules complete in this genome]
- Adenine ribonucleotide biosynthesis, IMP => ADP,ATP (M00049)
- Guanine ribonucleotide biosynthesis, IMP => GDP,GTP (M00050)
- Pyrimidine ribonucleotide biosynthesis, UMP => UDP/UTP,CDP/CTP (M00052)
- Deoxyribonucleotide biosynthesis, ADP/GDP/CDP/UDP => dATP/dGTP/dCTP/dUTP (M00053)
